One subsystem of model_modified (SysBioChalmers/EnzymeConstrained_humanModels), a genome-scale metabolic model of Homo sapiens: 137 reactions and 133 genes.

reaction | equation | compartment | EC | gene rule | PMID
HMR_0931 | arachidonate + H+ + NADPH + O2 => 7-HETE + H2O + NADP+ | cytosol | 1.14.14.1 | CYP3A43 or CYP2D6 or CYP3A5 or CYP2C18 or CYP2E1 or CYP2J2 or CYP19A1 or CYP1B1 or CYP2C9 or CYP2C8 or CYP1A1 or CYP1A2 or CYP4B1 or CYP2U1 or CYP3A4 or CYP3A7 or CYP2C19 or CYP2S1 or CYP4F11 or CYP4Z1 or CYP4F12 or CYP4X1 or CYP4F8 or CYP2B6 or CYP2F1 or CYP2A13 or CYP2A7 or CYP2A6 or ENSG00000272532 or ENSG00000275211 or ENSG00000280905 or CYP3A7-CYP3A51P or ENSG00000282966 or ENSG00000283284 | -
HMR_0932 | arachidonate + H+ + NADPH + O2 => 8-HETE + H2O + NADP+ | cytosol | 1.14.14.1 | CYP3A43 or CYP2D6 or CYP3A5 or CYP2C18 or CYP2E1 or CYP2J2 or CYP19A1 or CYP1B1 or CYP2C9 or CYP2C8 or CYP1A1 or CYP1A2 or CYP4B1 or CYP2U1 or CYP3A4 or CYP3A7 or CYP2C19 or CYP2S1 or CYP4F11 or CYP4Z1 or CYP4F12 or CYP4X1 or CYP4F8 or CYP2B6 or CYP2F1 or CYP2A13 or CYP2A7 or CYP2A6 or ENSG00000272532 or ENSG00000275211 or ENSG00000280905 or CYP3A7-CYP3A51P or ENSG00000282966 or ENSG00000283284 | -
HMR_0933 | arachidonate + H+ + NADPH + O2 => 9-HETE + H2O + NADP+ | cytosol | 1.14.14.1 | CYP3A43 or CYP2D6 or CYP3A5 or CYP2C18 or CYP2E1 or CYP2J2 or CYP19A1 or CYP1B1 or CYP2C9 or CYP2C8 or CYP1A1 or CYP1A2 or CYP4B1 or CYP2U1 or CYP3A4 or CYP3A7 or CYP2C19 or CYP2S1 or CYP4F11 or CYP4Z1 or CYP4F12 or CYP4X1 or CYP4F8 or CYP2B6 or CYP2F1 or CYP2A13 or CYP2A7 or CYP2A6 or ENSG00000272532 or ENSG00000275211 or ENSG00000280905 or CYP3A7-CYP3A51P or ENSG00000282966 or ENSG00000283284 | -
HMR_0934 | arachidonate + H+ + NADPH + O2 => 10-HETE + H2O + NADP+ | cytosol | 1.14.14.1 | CYP3A43 or CYP2D6 or CYP3A5 or CYP2C18 or CYP2E1 or CYP2J2 or CYP19A1 or CYP1B1 or CYP2C9 or CYP2C8 or CYP1A1 or CYP1A2 or CYP4B1 or CYP2U1 or CYP3A4 or CYP3A7 or CYP2C19 or CYP2S1 or CYP4F11 or CYP4Z1 or CYP4F12 or CYP4X1 or CYP4F8 or CYP2B6 or CYP2F1 or CYP2A13 or CYP2A7 or CYP2A6 or ENSG00000272532 or ENSG00000275211 or ENSG00000280905 or CYP3A7-CYP3A51P or ENSG00000282966 or ENSG00000283284 | -
HMR_0935 | arachidonate + H+ + NADPH + O2 => 11-HETE + H2O + NADP+ | cytosol | 1.14.14.1 | CYP3A43 or CYP2D6 or CYP3A5 or CYP2C18 or CYP2E1 or CYP2J2 or CYP19A1 or CYP1B1 or CYP2C9 or CYP2C8 or CYP1A1 or CYP1A2 or CYP4B1 or CYP2U1 or CYP3A4 or CYP3A7 or CYP2C19 or CYP2S1 or CYP4F11 or CYP4Z1 or CYP4F12 or CYP4X1 or CYP4F8 or CYP2B6 or CYP2F1 or CYP2A13 or CYP2A7 or CYP2A6 or ENSG00000272532 or ENSG00000275211 or ENSG00000280905 or CYP3A7-CYP3A51P or ENSG00000282966 or ENSG00000283284 | -
HMR_0936 | arachidonate + H+ + NADPH + O2 => 13-HETE + H2O + NADP+ | cytosol | 1.14.14.1 | CYP3A43 or CYP2D6 or CYP3A5 or CYP2C18 or CYP2E1 or CYP2J2 or CYP19A1 or CYP1B1 or CYP2C9 or CYP2C8 or CYP1A1 or CYP1A2 or CYP4B1 or CYP2U1 or CYP3A4 or CYP3A7 or CYP2C19 or CYP2S1 or CYP4F11 or CYP4Z1 or CYP4F12 or CYP4X1 or CYP4F8 or CYP2B6 or CYP2F1 or CYP2A13 or CYP2A7 or CYP2A6 or ENSG00000272532 or ENSG00000275211 or ENSG00000280905 or CYP3A7-CYP3A51P or ENSG00000282966 or ENSG00000283284 | -
HMR_0937 | arachidonate + H+ + NADPH + O2 => 16(R)-HETE + H2O + NADP+ | cytosol | 1.14.14.1 | CYP3A43 or CYP2D6 or CYP3A5 or CYP2C18 or CYP2E1 or CYP2J2 or CYP19A1 or CYP1B1 or CYP2C9 or CYP2C8 or CYP1A1 or CYP1A2 or CYP4B1 or CYP2U1 or CYP3A4 or CYP3A7 or CYP2C19 or CYP2S1 or CYP4F11 or CYP4Z1 or CYP4F12 or CYP4X1 or CYP4F8 or CYP2B6 or CYP2F1 or CYP2A13 or CYP2A7 or CYP2A6 or ENSG00000272532 or ENSG00000275211 or ENSG00000280905 or ENSG00000282966 or ENSG00000283284 | -
HMR_0938 | arachidonate + H+ + NADPH + O2 => 17-HETE + H2O + NADP+ | cytosol | 1.14.14.1 | CYP3A43 or CYP2D6 or CYP3A5 or CYP2C18 or CYP2E1 or CYP2J2 or CYP19A1 or CYP1B1 or CYP2C9 or CYP2C8 or CYP1A1 or CYP1A2 or CYP4B1 or CYP2U1 or CYP3A4 or CYP3A7 or CYP2C19 or CYP2S1 or CYP4F11 or CYP4Z1 or CYP4F12 or CYP4X1 or CYP4F8 or CYP2B6 or CYP2F1 or CYP2A13 or CYP2A7 or CYP2A6 or ENSG00000272532 or ENSG00000275211 or ENSG00000280905 or CYP3A7-CYP3A51P or ENSG00000282966 or ENSG00000283284 | -
HMR_0939 | arachidonate + H+ + NADPH + O2 => 18-HETE + H2O + NADP+ | cytosol | 1.14.14.1 | CYP3A43 or CYP2D6 or CYP3A5 or CYP2C18 or CYP2E1 or CYP2J2 or CYP19A1 or CYP1B1 or CYP2C9 or CYP2C8 or CYP1A1 or CYP1A2 or CYP4B1 or CYP2U1 or CYP3A4 or CYP3A7 or CYP2C19 or CYP2S1 or CYP4F11 or CYP4Z1 or CYP4F12 or CYP4X1 or CYP4F8 or CYP2B6 or CYP2F1 or CYP2A13 or CYP2A7 or CYP2A6 or ENSG00000272532 or ENSG00000275211 or ENSG00000280905 or CYP3A7-CYP3A51P or ENSG00000282966 or ENSG00000283284 | -
HMR_0940 | arachidonate + H+ + NADPH + O2 => 19(S)-HETE + H2O + NADP+ | cytosol | 1.14.14.1 | CYP3A43 or CYP2D6 or CYP3A5 or CYP2C18 or CYP2E1 or CYP2J2 or CYP19A1 or CYP1B1 or CYP2C9 or CYP2C8 or CYP1A1 or CYP1A2 or CYP4B1 or CYP2U1 or CYP3A4 or CYP3A7 or CYP2C19 or CYP2S1 or CYP4F11 or CYP4Z1 or CYP4F12 or CYP4X1 or CYP4F8 or CYP2B6 or CYP2F1 or CYP2A13 or CYP2A7 or CYP2A6 or ENSG00000272532 or ENSG00000275211 or ENSG00000280905 or ENSG00000282966 or ENSG00000283284 | -
HMR_0941 | arachidonate + H+ + NADPH + O2 => 20-hydroxy-arachidonate + H2O + NADP+ | cytosol | 1.14.15.3 | CYP4A22 or CYP4A11 | -
Unspecific Monooxygenase | arachidonate + H+ + NADPH + O2 => 5,6-EET + H2O + NADP+ | cytosol | 1.14.14.1 | CYP3A43 or CYP2D6 or CYP3A5 or CYP2C18 or CYP2E1 or CYP2J2 or CYP19A1 or CYP1B1 or CYP2C9 or CYP2C8 or CYP1A1 or CYP1A2 or CYP4B1 or CYP2U1 or CYP3A4 or CYP3A7 or CYP2C19 or CYP2S1 or CYP4F11 or CYP4Z1 or CYP4F12 or CYP4X1 or CYP4F8 or CYP2B6 or CYP2F1 or CYP2A13 or CYP2A7 or CYP2A6 or ENSG00000272532 or ENSG00000275211 or ENSG00000280905 or ENSG00000282966 or ENSG00000283284 | -
HMR_0945 | 5,6-EET + H2O => 5,6-DHET | cytosol | 3.3.2.9, 3.3.2.10 | EPHX2 or EPHX1 | -
HMR_0943 | arachidonate + FADH2 + O2 => 5,6-EET + FAD + H2O | cytosol | 1.14.14.1 | CYP3A43 or CYP2D6 or CYP3A5 or CYP2C18 or CYP2E1 or CYP2J2 or CYP19A1 or CYP1B1 or CYP2C9 or CYP2C8 or CYP1A1 or CYP1A2 or CYP4B1 or CYP2U1 or CYP3A4 or CYP3A7 or CYP2C19 or CYP2S1 or CYP4F11 or CYP4Z1 or CYP4F12 or CYP4X1 or CYP4F8 or CYP2B6 or CYP2F1 or CYP2A13 or CYP2A7 or CYP2A6 or ENSG00000272532 or ENSG00000275211 or ENSG00000280905 or CYP3A7-CYP3A51P or ENSG00000282966 or ENSG00000283284 | 8651708
HMR_0944 | arachidonate + FADH2 + O2 => 5,6-EET + FAD + H2O | endoplasmic reticulum | 1.14.14.1 | CYP3A43 or CYP2D6 or CYP3A5 or CYP2C18 or CYP2E1 or CYP2J2 or CYP19A1 or CYP1B1 or CYP2C9 or CYP2C8 or CYP1A1 or CYP1A2 or CYP4B1 or CYP2U1 or CYP3A4 or CYP3A7 or CYP2C19 or CYP2S1 or CYP4F11 or CYP4Z1 or CYP4F12 or CYP4X1 or CYP4F8 or CYP2B6 or CYP2F1 or CYP2A13 or CYP2A7 or CYP2A6 or ENSG00000272532 or ENSG00000275211 or ENSG00000280905 or CYP3A7-CYP3A51P or ENSG00000282966 or ENSG00000283284 | 8651708
Unspecific Monooxygenase | arachidonate + H+ + NADPH + O2 => 8,9-EET + H2O + NADP+ | cytosol | 1.14.14.1 | CYP3A43 or CYP2D6 or CYP3A5 or CYP2C18 or CYP2E1 or CYP2J2 or CYP19A1 or CYP1B1 or CYP2C9 or CYP2C8 or CYP1A1 or CYP1A2 or CYP4B1 or CYP2U1 or CYP3A4 or CYP3A7 or CYP2C19 or CYP2S1 or CYP4F11 or CYP4Z1 or CYP4F12 or CYP4X1 or CYP4F8 or CYP2B6 or CYP2F1 or CYP2A13 or CYP2A7 or CYP2A6 or ENSG00000272532 or ENSG00000275211 or ENSG00000280905 or ENSG00000282966 or ENSG00000283284 | -
HMR_0949 | 8,9-EET + H2O => 8,9-DHET | cytosol | 3.3.2.9, 3.3.2.10 | EPHX2 or EPHX1 | -
HMR_0947 | arachidonate + FADH2 + O2 => 8,9-EET + FAD + H2O | cytosol | 1.14.14.1 | CYP3A43 or CYP2D6 or CYP3A5 or CYP2C18 or CYP2E1 or CYP2J2 or CYP19A1 or CYP1B1 or CYP2C9 or CYP2C8 or CYP1A1 or CYP1A2 or CYP4B1 or CYP2U1 or CYP3A4 or CYP3A7 or CYP2C19 or CYP2S1 or CYP4F11 or CYP4Z1 or CYP4F12 or CYP4X1 or CYP4F8 or CYP2B6 or CYP2F1 or CYP2A13 or CYP2A7 or CYP2A6 or ENSG00000272532 or ENSG00000275211 or ENSG00000280905 or CYP3A7-CYP3A51P or ENSG00000282966 or ENSG00000283284 | 8651708
HMR_0948 | arachidonate + FADH2 + O2 => 8,9-EET + FAD + H2O | endoplasmic reticulum | 1.14.14.1 | CYP3A43 or CYP2D6 or CYP3A5 or CYP2C18 or CYP2E1 or CYP2J2 or CYP19A1 or CYP1B1 or CYP2C9 or CYP2C8 or CYP1A1 or CYP1A2 or CYP4B1 or CYP2U1 or CYP3A4 or CYP3A7 or CYP2C19 or CYP2S1 or CYP4F11 or CYP4Z1 or CYP4F12 or CYP4X1 or CYP4F8 or CYP2B6 or CYP2F1 or CYP2A13 or CYP2A7 or CYP2A6 or ENSG00000272532 or ENSG00000275211 or ENSG00000280905 or CYP3A7-CYP3A51P or ENSG00000282966 or ENSG00000283284 | 8651708
HMR 0950 | arachidonate + H+ + NADPH + O2 => 11,12-EET + H2O + NADP+ | cytosol | 1.14.14.1 | CYP3A43 or CYP2D6 or CYP3A5 or CYP2C18 or CYP2E1 or CYP2J2 or CYP19A1 or CYP1B1 or CYP2C9 or CYP2C8 or CYP1A1 or CYP1A2 or CYP4B1 or CYP2U1 or CYP3A4 or CYP3A7 or CYP2C19 or CYP2S1 or CYP4F11 or CYP4Z1 or CYP4F12 or CYP4X1 or CYP4F8 or CYP2B6 or CYP2F1 or CYP2A13 or CYP2A7 or CYP2A6 or ENSG00000272532 or ENSG00000275211 or ENSG00000280905 or ENSG00000282966 or ENSG00000283284 | -
HMR_0953 | 11,12-EET + H2O => 11,12-DHET | cytosol | 3.3.2.9, 3.3.2.10 | EPHX2 or EPHX1 | -
HMR_1065 | 11,12-EET + ATP + CoA + H+ + 2 H2O + NAD+ + O2 => 9,10-epoxy-(6Z,12Z)-octadecadienoic acid + acetyl-CoA + AMP + H2O2 + NADH + PPi | cytosol | 1.1.1.35, 1.3.3.6, 2.3.1.154, 2.3.1.16, 3.1.2.2, 4.2.1.17, 5.1.99.4, 6.2.1.- | ACAA1 or HSD17B10 or HADHA or ACOX3 or ACOT7 or ACOT8 or ACOT2 or ECHS1 or SLC27A1 or HSD17B4 or BAAT or HADHB or HADH or SLC27A2 or SLC27A3 or AASDH or ACOX1 or ACSF2 or SLC27A4 or ACAA2 or ACSF3 or ACOT4 or ACOT1 or AMACR or ENSG00000263163 or ENSG00000276559 | -
HMR_1066 | 9,10-epoxy-(6Z,12Z)-octadecadienoic acid + ATP + CoA + 2 H2O + NAD+ + O2 => 7,8-epoxy-(4Z,10Z)-hexadecadienoic acid + acetyl-CoA + AMP + H+ + H2O2 + NADH + PPi | cytosol | 1.1.1.35, 1.3.3.6, 2.3.1.154, 2.3.1.16, 3.1.2.2, 4.2.1.17, 5.1.99.4, 6.2.1.- | ACAA1 or HSD17B10 or HADHA or ACOX3 or ACOT7 or ACOT8 or ACOT2 or ECHS1 or SLC27A1 or HSD17B4 or BAAT or HADHB or HADH or SLC27A2 or SLC27A3 or AASDH or ACOX1 or ACSF2 or SLC27A4 or ACAA2 or ACSF3 or ACOT4 or ACOT1 or AMACR or ENSG00000263163 or ENSG00000276559 | -
HMR_1067 | 7,8-epoxy-(4Z,10Z)-hexadecadienoic acid + ATP + CoA + H+ + 2 H2O + NAD+ + O2 => 5,6-epoxy-(8Z)-tetradecenoic acid + acetyl-CoA + AMP + H2O2 + NADH + PPi | cytosol | 1.1.1.35, 1.3.3.6, 2.3.1.154, 2.3.1.16, 3.1.2.2, 4.2.1.17, 5.1.99.4, 6.2.1.- | ACAA1 or HSD17B10 or HADHA or ACOX3 or ACOT7 or ACOT8 or ACOT2 or ECHS1 or SLC27A1 or HSD17B4 or BAAT or HADHB or HADH or SLC27A2 or SLC27A3 or AASDH or ACOX1 or ACSF2 or SLC27A4 or ACAA2 or ACSF3 or ACOT4 or ACOT1 or AMACR or ENSG00000263163 or ENSG00000276559 | -
HMR_0951 | arachidonate + FADH2 + O2 => 11,12-EET + FAD + H2O | cytosol | 1.14.14.1 | CYP3A43 or CYP2D6 or CYP3A5 or CYP2C18 or CYP2E1 or CYP2J2 or CYP19A1 or CYP1B1 or CYP2C9 or CYP2C8 or CYP1A1 or CYP1A2 or CYP4B1 or CYP2U1 or CYP3A4 or CYP3A7 or CYP2C19 or CYP2S1 or CYP4F11 or CYP4Z1 or CYP4F12 or CYP4X1 or CYP4F8 or CYP2B6 or CYP2F1 or CYP2A13 or CYP2A7 or CYP2A6 or ENSG00000272532 or ENSG00000275211 or ENSG00000280905 or CYP3A7-CYP3A51P or ENSG00000282966 or ENSG00000283284 | 8651708
HMR 0954 | arachidonate + H+ + NADPH + O2 => 14,15-EET + H2O + NADP+ | cytosol | 1.14.14.1 | CYP3A43 or CYP2D6 or CYP3A5 or CYP2C18 or CYP2E1 or CYP2J2 or CYP19A1 or CYP1B1 or CYP2C9 or CYP2C8 or CYP1A1 or CYP1A2 or CYP4B1 or CYP2U1 or CYP3A4 or CYP3A7 or CYP2C19 or CYP2S1 or CYP4F11 or CYP4Z1 or CYP4F12 or CYP4X1 or CYP4F8 or CYP2B6 or CYP2F1 or CYP2A13 or CYP2A7 or CYP2A6 or ENSG00000272532 or ENSG00000275211 or ENSG00000280905 or ENSG00000282966 or ENSG00000283284 | -
HMR_0957 | 14,15-EET + H2O => 14,15-DHET | cytosol | 3.3.2.9, 3.3.2.10 | EPHX2 or EPHX1 | -
HMR_1068 | 14,15-EET + ATP + CoA + H+ + 2 H2O + NAD+ + O2 => 12,13-epoxy-(6Z,9Z)-octadecadienoic acid + acetyl-CoA + AMP + H2O2 + NADH + PPi | cytosol | 1.1.1.35, 1.3.3.6, 2.3.1.154, 2.3.1.16, 3.1.2.2, 4.2.1.17, 5.1.99.4, 6.2.1.- | ACAA1 or HSD17B10 or HADHA or ACOX3 or ACOT7 or ACOT8 or ACOT2 or ECHS1 or SLC27A1 or HSD17B4 or BAAT or HADHB or HADH or SLC27A2 or SLC27A3 or AASDH or ACOX1 or ACSF2 or SLC27A4 or ACAA2 or ACSF3 or ACOT4 or ACOT1 or AMACR or ENSG00000263163 or ENSG00000276559 | -
HMR_1069 | 12,13-epoxy-(6Z,9Z)-octadecadienoic acid + ATP + CoA + 2 H2O + NAD+ + O2 => 10,11-epoxy-(4Z,7Z)-hexadecadienoic acid + acetyl-CoA + AMP + 2 H+ + H2O2 + NADH + PPi | cytosol | 1.1.1.35, 1.3.3.6, 2.3.1.154, 2.3.1.16, 3.1.2.2, 4.2.1.17, 5.1.99.4, 6.2.1.- | ACAA1 or HSD17B10 or HADHA or ACOX3 or ACOT7 or ACOT8 or ACOT2 or ECHS1 or SLC27A1 or HSD17B4 or BAAT or HADHB or HADH or SLC27A2 or SLC27A3 or AASDH or ACOX1 or ACSF2 or SLC27A4 or ACAA2 or ACSF3 or ACOT4 or ACOT1 or AMACR or ENSG00000263163 or ENSG00000276559 | -
HMR_1070 | 10,11-epoxy-(4Z,7Z)-hexadecadienoic acid + ATP + CoA + H+ + 2 H2O + NAD+ + O2 => 8,9-epoxy-(5Z)-tetradecenoic acid + acetyl-CoA + AMP + H2O2 + NADH + PPi | cytosol | 1.1.1.35, 1.3.3.6, 2.3.1.154, 2.3.1.16, 3.1.2.2, 4.2.1.17, 5.1.99.4, 6.2.1.- | ACAA1 or HSD17B10 or HADHA or ACOX3 or ACOT7 or ACOT8 or ACOT2 or ECHS1 or SLC27A1 or HSD17B4 or BAAT or HADHB or HADH or SLC27A2 or SLC27A3 or AASDH or ACOX1 or ACSF2 or SLC27A4 or ACAA2 or ACSF3 or ACOT4 or ACOT1 or AMACR or ENSG00000263163 or ENSG00000276559 | -
HMR_0955 | arachidonate + FADH2 + O2 => 14,15-EET + FAD + H2O | cytosol | 1.14.14.1 | CYP3A43 or CYP2D6 or CYP3A5 or CYP2C18 or CYP2E1 or CYP2J2 or CYP19A1 or CYP1B1 or CYP2C9 or CYP2C8 or CYP1A1 or CYP1A2 or CYP4B1 or CYP2U1 or CYP3A4 or CYP3A7 or CYP2C19 or CYP2S1 or CYP4F11 or CYP4Z1 or CYP4F12 or CYP4X1 or CYP4F8 or CYP2B6 or CYP2F1 or CYP2A13 or CYP2A7 or CYP2A6 or ENSG00000272532 or ENSG00000275211 or ENSG00000280905 or CYP3A7-CYP3A51P or ENSG00000282966 or ENSG00000283284 | 8651708
HMR_0956 | arachidonate + FADH2 + O2 => 14,15-EET + FAD + H2O | endoplasmic reticulum | 1.14.14.1 | CYP3A43 or CYP2D6 or CYP3A5 or CYP2C18 or CYP2E1 or CYP2J2 or CYP19A1 or CYP1B1 or CYP2C9 or CYP2C8 or CYP1A1 or CYP1A2 or CYP4B1 or CYP2U1 or CYP3A4 or CYP3A7 or CYP2C19 or CYP2S1 or CYP4F11 or CYP4Z1 or CYP4F12 or CYP4X1 or CYP4F8 or CYP2B6 or CYP2F1 or CYP2A13 or CYP2A7 or CYP2A6 or ENSG00000272532 or ENSG00000275211 or ENSG00000280905 or CYP3A7-CYP3A51P or ENSG00000282966 or ENSG00000283284 | 8651708
HMR_0958 | arachidonate + O2 => 5(S)-HPETE | cytosol | 1.13.11.34 | ALOX5 or ENSG00000275565 | 3118366, 3164719, 3006030
HMR_0959 | 5(S)-HPETE => H2O + leukotriene A4 | cytosol | 1.13.11.34 | ALOX5 or ENSG00000275565 | 3164719, 3118366, 3006030
Glutathione Peroxidase | 5(S)-HPETE + 2 GSH => 5(S)-HETE + GSSG + H2O | cytosol | 1.11.1.9 | GPX7 or PRDX6 or GPX8 or GPX4 or GPX2 or GPX6 or GPX3 or GPX5 or GPX1 or ENSG00000257770 or ENSG00000281185 | -
HMR_0961 | 5(S)-HETE + 2 H+ + O2 => H2O + leukotriene B4 | cytosol | 1.13.11.31 | ALOX12 | 1326548, 7929234
Carbonyl Reductase (NADPH) | leukotriene B4 + NADP+ <=> 5-oxo-12-HETE + H+ + NADPH | cytosol | 1.1.1.184 | CBR1 or CBR3 | 1326548, 7929234
HMR 0979 | 5-oxo-12-HETE <=> 5-oxo-6-trans-LTB4 | cytosol | - | - | 1326548, 7929234
Carbonyl Reductase (NADPH) | 5,12-DiHETE + NADP+ <=> 5-oxo-12-HETE + H+ + NADPH | cytosol | 1.1.1.184 | DHRS4 or CBR1 or CBR3 or ENSG00000284807 | 7929234, 1326548
Leukotriene-B4 20-Monooxygenase | H+ + leukotriene B4 + NADPH + O2 => 5,12,20-TriHETE + H2O + NADP+ | cytosol | 1.14.13.30 | - | 10224163, 2377602, 9837935
HMR_0969 | 5(S)-HETE + H+ + NADPH + O2 => 20-hydroxy-5S-HETE + H2O + NADP+ | cytosol | 1.14.13.30 | CYP4F11 or CYP4F22 or CYP4F2 or CYP4F8 or CYP4F3 | 7929234, 1326548
HMR_0971 | 5(S)-HETE + 2 H+ + O2 => 5,15-DiHETE + H2O | cytosol | 1.13.11.34 | ALOX5 or ENSG00000275565 | 1326548, 7929234
HMR_0973 | 5(S)-HETE + NADP+ <=> 5-oxo-ETE + H+ + NADPH | cytosol | 1.1.1.184 | DHRS4 or CBR1 or CBR3 or ENSG00000284807 | 1326548, 7929234
HMR_0976 | 5-oxo-ETE + 2 H+ + O2 => 5-oxo-12-HETE + H2O | cytosol | 1.13.11.31 | ALOX12 | 7929234, 1326548
Arachidonate 12-Lipoxygenase | 2 5-oxo-ETE + O2 => 2 5-oxo-12-HETE | cytosol | 1.13.11.31 | ALOX12 | 1326548, 7929234
HMR_0988 | 15(S)-HETE + GSSG + H2O <=> 15(S)-HPETE + 2 GSH | cytosol | 1.11.1.9 | GPX7 or PRDX6 or GPX8 or GPX4 or GPX2 or GPX6 or GPX3 or GPX5 or GPX1 or ENSG00000257770 or ENSG00000281185 | -
HMR_0991 | 15(S)-HPETE <=> 15H-11,12-EETA | cytosol | 1.14.14.1 | CYP3A43 or CYP2D6 or CYP3A5 or CYP2C18 or CYP2E1 or CYP2J2 or CYP19A1 or CYP1B1 or CYP2C9 or CYP2C8 or CYP1A1 or CYP1A2 or CYP4B1 or CYP2U1 or CYP3A4 or CYP3A7 or CYP2C19 or CYP2S1 or CYP4F11 or CYP4Z1 or CYP4F12 or CYP4X1 or CYP4F8 or CYP2B6 or CYP2F1 or CYP2A13 or CYP2A7 or CYP2A6 or ENSG00000272532 or ENSG00000275211 or ENSG00000280905 or ENSG00000282966 or ENSG00000283284 | -
HMR_0992 | 11,12,15-THETA <=> 15H-11,12-EETA + H2O | cytosol | 1.14.14.1 | CYP3A43 or CYP2D6 or CYP3A5 or CYP2C18 or CYP2E1 or CYP2J2 or CYP19A1 or CYP1B1 or CYP2C9 or CYP2C8 or CYP1A1 or CYP1A2 or CYP4B1 or CYP2U1 or CYP3A4 or CYP3A7 or CYP2C19 or CYP2S1 or CYP4F11 or CYP4Z1 or CYP4F12 or CYP4X1 or CYP4F8 or CYP2B6 or CYP2F1 or CYP2A13 or CYP2A7 or CYP2A6 or ENSG00000272532 or ENSG00000275211 or ENSG00000280905 or ENSG00000282966 or ENSG00000283284 | -
HMR_0993 | 11h-14,15-EETA <=> 15(S)-HPETE | cytosol | 1.14.14.1 | CYP3A43 or CYP2D6 or CYP3A5 or CYP2C18 or CYP2E1 or CYP2J2 or CYP19A1 or CYP1B1 or CYP2C9 or CYP2C8 or CYP1A1 or CYP1A2 or CYP4B1 or CYP2U1 or CYP3A4 or CYP3A7 or CYP2C19 or CYP2S1 or CYP4F11 or CYP4Z1 or CYP4F12 or CYP4X1 or CYP4F8 or CYP2B6 or CYP2F1 or CYP2A13 or CYP2A7 or CYP2A6 or ENSG00000272532 or ENSG00000275211 or ENSG00000280905 or ENSG00000282966 or ENSG00000283284 | -
HMR_1010 | 14,15-DiHETE <=> 15(S)-HPETE | cytosol | 1.13.11.31 | ALOX12 | 10224163
HMR_1015 | 15(S)-HPETE + O2 => 5,6-epoxytetraene + H2O2 | cytosol | 1.13.11.34 | ALOX5 or ENSG00000275565 | 9870464, 11323741
HMR_1020 | 5,6-epoxytetraene + H2O <=> lipoxin B4 | cytosol | 3.3.2.9, 3.3.2.10 | EPHX2 or EPHX1 | 11323741, 9870464
HMR_1025 | 5,6-epoxytetraene + H2O <=> lipoxin A4 | cytosol | 3.3.2.9, 3.3.2.10 | EPHX2 or EPHX1 | 9870464, 11323741
Arachidonate 12-Lipoxygenase | 12(S)-HPETE + 2 GSH => 12(S)-HETE + GSSG + H2O | cytosol | 1.13.11.31 | ALOX12 | -
HMR_1040 | 12(S)-HETE + NADP+ => 12-oxoETE + H+ + NADPH | cytosol | - | - | -
HMR_1071 | 12(S)-HETE + H+ + NADPH + O2 => 12,20-diHETE + H2O + NADP+ | cytosol | 1.14.13.30 | CYP4F11 or CYP4F22 or CYP4F2 or CYP4F8 or CYP4F3 | 3040745
HMR_1073 | 12(S)-HETE + 2 H+ + O2 => 11,12-dihydroxy-(5E,7E,9E,14Z)-eicosatetraenoate + H2O | cytosol | 1.13.11.31 | ALOX12 | -
HMR_1074 | 12(S)-HETE + H+ + NADH <=> 12-hetre + NAD+ | cytosol | 1.3.1.- | PTGR1 or HSD17B12 or TECRL | -
HMR_1075 | 12(S)-HETE + 2 H+ + O2 => H2O + leukotriene B4 | cytosol | 1.13.11.34 | ALOX5 or ENSG00000275565 | 9837935, 2377602, 10224163
HMR_1050 | GSH + hepoxilin A3 <=> hepoxilin A3-c | cytosol | 2.5.1.18 | MGST1 or GSTO2 or GSTP1 or MGST2 or GSTT2 or GSTZ1 or GSTT2B or GSTM1 or GSTM5 or GSTM3 or MGST3 or PTGES or GSTO1 or HPGDS or GSTM4 or GSTA4 or GSTA3 or GSTA5 or GSTK1 or GSTM2 or GSTA1 or GSTA2 or GSTT1 | 9755286
HMR_1063 | 8(S)-HPETE + 2 GSH => 8(S)-HETE + GSSG + H2O | cytosol | 1.13.11.31 | ALOX12 | -
Glutathione Peroxidase | 5(S)-HPETE + 2 GSH => 5(S)-HETE + GSSG + H2O | mitochondria | 1.11.1.9 | GPX7 or PRDX6 or GPX8 or GPX4 or GPX2 or GPX6 or GPX3 or GPX5 or GPX1 or ENSG00000257770 or ENSG00000281185 | -
HMR_0964 | 5(S)-HETE + 2 H+ + O2 => H2O + leukotriene B4 | mitochondria | 1.13.11.31 | ALOX12 | 1326548, 7929234
Carbonyl Reductase (NADPH) | leukotriene B4 + NADP+ <=> H+ + NADPH + 5-oxo-12-HETE | mitochondria | 1.1.1.184 | DHRS4 or ENSG00000284807 | 1326548, 7929234
Carbonyl Reductase (NADPH) | 5(S)-HETE + NADP+ <=> H+ + NADPH + 5-oxo-ETE | mitochondria | 1.1.1.184 | DHRS4 or ENSG00000284807 | 1326548, 7929234
Arachidonate 12-Lipoxygenase | O2 + 2 5-oxo-ETE => 2 5-oxo-12-HETE | mitochondria | 1.13.11.31 | - | 1326548, 7929234
HMR_0967 | 5(S)-HETE + 2 H+ + O2 => H2O + leukotriene B4 | endoplasmic reticulum | 1.13.11.31 | ALOX12 | 1326548, 7929234
Leukotriene-B4 20-Monooxygenase | H+ + leukotriene B4 + NADPH + O2 => H2O + NADP+ + 5,12,20-TriHETE | endoplasmic reticulum | 1.14.13.30 | CYP4F22 or CYP4F2 or CYP4F3 | 10224163, 2377602, 9837935
Leukotriene-B4 20-Monooxygenase | 5,12-DiHETE + H+ + NADPH + O2 => 5,12,20-TriHETE + H2O + NADP+ | cytosol | 1.14.13.30 | CYP4F11 or CYP4F22 or CYP4F2 or CYP4F8 or CYP4F3 | 9837935, 2377602, 10224163
HMR_0983 | arachidonate + O2 => 15(S)-HPETE | cytosol | 1.13.11.33 | ALOX15 or ALOX15B | -
Arachidonate 15-Lipoxygenase | arachidonate + O2 => 15(S)-HPETE | nucleus | 1.13.11.33 | ALOX15 or ALOX15B | -
HMR_1011 | 14,15-DiHETE <=> 15(S)-HPETE | nucleus | 1.13.11.31 | ALOX12 | 10224163
HMR_1016 | 15(S)-HPETE + O2 => 5,6-epoxytetraene + H2O2 | nucleus | 1.13.11.34 | ALOX5 or ENSG00000275565 | 9870464, 11323741
HMR_1021 | 5,6-epoxytetraene + H2O <=> lipoxin B4 | nucleus | 3.3.2.9, 3.3.2.10 | EPHX2 or EPHX1 | 11323741, 9870464
HMR_1026 | 5,6-epoxytetraene + H2O <=> lipoxin A4 | nucleus | 3.3.2.9, 3.3.2.10 | EPHX2 or EPHX1 | 9870464, 11323741
Arachidonate 15-Lipoxygenase | arachidonate + O2 => 15(S)-HPETE | endoplasmic reticulum | 1.13.11.33 | ALOX15 or ALOX15B | -
HMR_1017 | 15(S)-HPETE + O2 => 5,6-epoxytetraene + H2O2 | endoplasmic reticulum | 1.13.11.34 | ALOX5 or ENSG00000275565 | 9870464, 11323741
HMR_1022 | 5,6-epoxytetraene + H2O <=> lipoxin B4 | endoplasmic reticulum | 3.3.2.9, 3.3.2.10 | EPHX2 or EPHX1 | 11323741, 9870464
HMR_1027 | 5,6-epoxytetraene + H2O <=> lipoxin A4 | endoplasmic reticulum | 3.3.2.9, 3.3.2.10 | EPHX2 or EPHX1 | 9870464, 11323741
HMR_0989 | 15(S)-HETE + NADP+ => 15-oxoETE + H+ + NADPH | cytosol | 1.1.1.232 | - | -
HMR_0990 | 15(S)-HETE + NAD+ => 15-oxoETE + H+ + NADH | cytosol | 1.1.1.232 | - | -
HMR_0994 | 11,14,15-THETA <=> 11h-14,15-EETA + H2O | cytosol | 1.14.14.1 | CYP3A43 or CYP2D6 or CYP3A5 or CYP2C18 or CYP2E1 or CYP2J2 or CYP19A1 or CYP1B1 or CYP2C9 or CYP2C8 or CYP1A1 or CYP1A2 or CYP4B1 or CYP2U1 or CYP3A4 or CYP3A7 or CYP2C19 or CYP2S1 or CYP4F11 or CYP4Z1 or CYP4F12 or CYP4X1 or CYP4F8 or CYP2B6 or CYP2F1 or CYP2A13 or CYP2A7 or CYP2A6 or ENSG00000272532 or ENSG00000275211 or ENSG00000280905 or ENSG00000282966 or ENSG00000283284 | -
HMR_0995 | arachidonate + H+ + NADPH + O2 => 15(R)-HETE + H2O + NADP+ | cytosol | 1.14.99.1 | PTGS2 or PTGS1 | -
HMR_0998 | 15(R)-HETE + O2 => (5S,6S)-epoxy-(15R)-hydroxy-ETE + H2O | cytosol | 1.13.11.34 | ALOX5 or ENSG00000275565 | 11323741, 9870464
HMR_1002 | (5S,6S)-epoxy-(15R)-hydroxy-ETE + H2O <=> 15-epi-lipoxin A4 | cytosol | 3.3.2.9, 3.3.2.10 | EPHX2 or EPHX1 | 11323741, 9870464
HMR_1006 | (5S,6S)-epoxy-(15R)-hydroxy-ETE + H2O <=> 15-epi-lipoxin B4 | cytosol | 3.3.2.9, 3.3.2.10 | EPHX2 or EPHX1 | 11323741, 9870464
HMR_0997 | arachidonate + H+ + NADPH + O2 => 15(R)-HETE + H2O + NADP+ | endoplasmic reticulum | 1.14.99.1 | PTGS2 or PTGS1 | -
HMR_1000 | 15(R)-HETE + O2 => (5S,6S)-epoxy-(15R)-hydroxy-ETE + H2O | endoplasmic reticulum | 1.13.11.34 | ALOX5 or ENSG00000275565 | 11323741, 9870464
HMR_1004 | (5S,6S)-epoxy-(15R)-hydroxy-ETE + H2O <=> 15-epi-lipoxin A4 | endoplasmic reticulum | 3.3.2.9, 3.3.2.10 | EPHX2 or EPHX1 | 11323741, 9870464
HMR_1008 | (5S,6S)-epoxy-(15R)-hydroxy-ETE + H2O <=> 15-epi-lipoxin B4 | endoplasmic reticulum | 3.3.2.9, 3.3.2.10 | EPHX2 or EPHX1 | 11323741, 9870464
HMR_1013 | 14,15-DiHETE + 2 H+ + O2 => H2O + lipoxin B4 | cytosol | 1.13.11.34 | ALOX5 or ENSG00000275565 | 9870464, 11323741
HMR_1014 | 14,15-DiHETE + 2 H+ + O2 => H2O + lipoxin B4 | nucleus | 1.13.11.34 | ALOX5 or ENSG00000275565 | 9870464, 11323741
HMR_1029 | arachidonate + O2 => 12(S)-HPETE | cytosol | 1.13.11.31 | ALOX12 | -
HMR_1041 | 12(S)-HPETE <=> hepoxilin B3 | cytosol | 5.4.4.- | - | -
HMR_1042 | H2O + hepoxilin B3 <=> trioxilin B3 | cytosol | - | - | -
HMR_1043 | 12(S)-HPETE <=> hepoxilin A3 | cytosol | 1.11.1.9 | GPX7 or PRDX6 or GPX8 or GPX4 or GPX2 or GPX6 or GPX3 or GPX5 or GPX1 or ENSG00000257770 or ENSG00000281185 | 9837935, 3942774, 2377602, 10224163
HMR_1055 | H2O + hepoxilin A3 <=> trioxilin A3 | cytosol | 3.3.2.9, 3.3.2.10 | EPHX2 or EPHX1 | 3942774
HMR_1059 | H+ + hepoxilin A3 + NADPH + O2 => 20-OH-hepoxilin A3 + H2O + NADP+ | cytosol | 1.14.13.30 | CYP4F11 or CYP4F22 or CYP4F2 or CYP4F8 or CYP4F3 | 9837935, 2377602, 10224163
Arachidonate:Oxygen 12-Oxidoreductase | arachidonate + O2 => 12(S)-HPETE | extracellular | 1.13.11.31 | ALOX12 | -
HMR_1045 | 12(S)-HPETE <=> hepoxilin A3 | extracellular | 1.11.1.9 | GPX7 or PRDX6 or GPX8 or GPX4 or GPX2 or GPX6 or GPX3 or GPX5 or GPX1 or ENSG00000257770 or ENSG00000281185 | 9837935, 3942774, 2377602, 10224163
Arachidonate:Oxygen 12-Oxidoreductase | arachidonate + O2 => 12(S)-HPETE | endoplasmic reticulum | 1.13.11.31 | ALOX12 | -
Arachidonate 12-Lipoxygenase | 12(S)-HPETE + 2 GSH => 12(S)-HETE + GSSG + H2O | endoplasmic reticulum | 1.13.11.31 | ALOX12 | -
HMR_1072 | 12(S)-HETE + H+ + NADPH + O2 => 12,20-diHETE + H2O + NADP+ | endoplasmic reticulum | 1.14.13.30 | CYP4F11 or CYP4F22 or CYP4F2 or CYP4F8 or CYP4F3 | 3040745
Arachidonate 5-Lipoxygenase | 12(S)-HETE + 2 H+ + O2 => H2O + leukotriene B4 | endoplasmic reticulum | 1.13.11.34 | ALOX5 or ENSG00000275565 | 9837935, 2377602, 10224163
HMR_1049 | 12(S)-HPETE <=> hepoxilin A3 | endoplasmic reticulum | 1.11.1.9 | GPX7 or PRDX6 or GPX8 or GPX4 or GPX2 or GPX6 or GPX3 or GPX5 or GPX1 or ENSG00000257770 or ENSG00000281185 | 9837935, 3942774, 2377602, 10224163
HMR_1053 | GSH + hepoxilin A3 <=> hepoxilin A3-c | endoplasmic reticulum | 2.5.1.18 | MGST1 or GSTO2 or GSTP1 or MGST2 or GSTT2 or GSTZ1 or GSTT2B or GSTM1 or GSTM5 or GSTM3 or MGST3 or PTGES or GSTO1 or HPGDS or GSTM4 or GSTA4 or GSTA3 or GSTA5 or GSTK1 or GSTM2 or GSTA1 or GSTA2 or GSTT1 | 9755286
HMR_1057 | H2O + hepoxilin A3 <=> trioxilin A3 | endoplasmic reticulum | 3.3.2.9, 3.3.2.10 | EPHX2 or EPHX1 | 3942774
HMR_1061 | H+ + hepoxilin A3 + NADPH + O2 => 20-OH-hepoxilin A3 + H2O + NADP+ | endoplasmic reticulum | 1.14.13.30 | CYP4F11 or CYP4F22 or CYP4F2 or CYP4F8 or CYP4F3 | 9837935, 2377602, 10224163
HMR_1062 | arachidonate + O2 => 8(S)-HPETE | cytosol | 1.13.11.31 | ALOX12 | -
HMR_1064 | arachidonate + O2 => (11R)-HPETE | cytosol | 1.13.11.31 | ALOX12 | -
HMR_1079 | arachidonate + glycerol + 4 H+ => 2 H2O + noladin-ether | cytosol | 3.5.1.99 | FAAH | -
HMR_3015 | arachidonyl-CoA + H2O => arachidonate + CoA + H+ | peroxisome | 3.1.2.2, 3.1.2.22 | ACOT7 or ACOT2 or PPT1 or BAAT or ENSG00000168452 or ACOT4 or ACOT1 or ACOT6 or ENSG00000206256 or ENSG00000206329 or PPT2 or ENSG00000227600 or ENSG00000228116 or ENSG00000231618 or ENSG00000236649 or ENSG00000239974 or ENSG00000240389 or ENSG00000240592 or EGFL8 or ENSG00000242038 or ENSG00000243897 or ENSG00000244444 or ENSG00000276559 | 10092594, 6151837
Arachidonate 15-Lipoxygenase | arachidonate + O2 => 15(S)-HPETE | peroxisome | 1.13.11.33 | ALOX15 or ALOX15B | -
HMR_1018 | 15(S)-HPETE + O2 => 5,6-epoxytetraene + H2O2 | peroxisome | 1.13.11.34 | ALOX5 or ENSG00000275565 | 9870464, 11323741
HMR_1023 | 5,6-epoxytetraene + H2O <=> lipoxin B4 | peroxisome | 3.3.2.9, 3.3.2.10 | EPHX2 or EPHX1 | 11323741, 9870464
HMR_1028 | 5,6-epoxytetraene + H2O <=> lipoxin A4 | peroxisome | 3.3.2.9, 3.3.2.10 | EPHX2 or EPHX1 | 9870464, 11323741
HMR_0996 | arachidonate + H+ + NADPH + O2 => 15(R)-HETE + H2O + NADP+ | peroxisome | 1.14.99.1 | PTGS2 or PTGS1 | -
HMR_0999 | 15(R)-HETE + O2 => (5S,6S)-epoxy-(15R)-hydroxy-ETE + H2O | peroxisome | 1.13.11.34 | ALOX5 or ENSG00000275565 | 11323741, 9870464
HMR_1003 | (5S,6S)-epoxy-(15R)-hydroxy-ETE + H2O <=> 15-epi-lipoxin A4 | peroxisome | 3.3.2.9, 3.3.2.10 | EPHX2 or EPHX1 | 11323741, 9870464
HMR_1007 | (5S,6S)-epoxy-(15R)-hydroxy-ETE + H2O <=> 15-epi-lipoxin B4 | peroxisome | 3.3.2.9, 3.3.2.10 | EPHX2 or EPHX1 | 11323741, 9870464
HMR_1034 | arachidonate + O2 => 12(S)-HPETE | peroxisome | 1.13.11.31 | ALOX12 | -
HMR_1048 | 12(S)-HPETE <=> hepoxilin A3 | peroxisome | 1.11.1.9 | GPX7 or PRDX6 or GPX8 or GPX4 or GPX2 or GPX6 or GPX3 or GPX5 or GPX1 or ENSG00000257770 or ENSG00000281185 | 9837935, 3942774, 2377602, 10224163
HMR_1054 | GSH + hepoxilin A3 <=> hepoxilin A3-c | peroxisome | 2.5.1.18 | MGST1 or GSTO2 or GSTP1 or MGST2 or GSTT2 or GSTZ1 or GSTT2B or GSTM1 or GSTM5 or GSTM3 or MGST3 or PTGES or GSTO1 or HPGDS or GSTM4 or GSTA4 or GSTA3 or GSTA5 or GSTK1 or GSTM2 or GSTA1 or GSTA2 or GSTT1 | 9755286
HMR_1058 | H2O + hepoxilin A3 <=> trioxilin A3 | peroxisome | 3.3.2.9, 3.3.2.10 | EPHX2 or EPHX1 | 3942774
Arachidonate 5-Lipoxygenase | O2 + 15(R)-HETE => H2O + (5S,6S)-epoxy-(15R)-hydroxy-ETE | nucleus | 1.13.11.34 | ALOX5 or ENSG00000275565 | 11323741, 9870464
Unspecific Monooxygenase | arachidonate + FADH2 + O2 => FAD + H2O + 11,12-EET | endoplasmic reticulum | 1.14.14.1 | CYP3A43 or CYP2D6 or CYP3A5 or CYP2C18 or CYP2E1 or CYP2J2 or CYP19A1 or CYP1B1 or CYP2C9 or CYP2C8 or CYP1A1 or CYP1A2 or CYP4B1 or CYP3A4 or CYP3A7 or CYP2S1 or CYP4F11 or CYP4Z1 or CYP4F12 or CYP4X1 or CYP4F8 or CYP2B6 or CYP2F1 or CYP2A13 or CYP2A7 or CYP2A6 or ENSG00000272532 or ENSG00000275211 or ENSG00000280905 or ENSG00000282966 or ENSG00000283284 | 8651708
Leukotriene-B4 20-Monooxygenase | 5(S)-HETE + H+ + NADPH + O2 => H2O + NADP+ + 20-hydroxy-5S-HETE | endoplasmic reticulum | 1.14.13.30 | CYP4F22 or CYP4F2 or CYP4F3 | 1326548, 7929234
Arachidonate 5-Lipoxygenase | O2 + 2 5(S)-HETE => 2 5,15-DiHETE | nucleus | 1.13.11.34 | ALOX5 or ENSG00000275565 | 1326548, 7929234
Carbonyl Reductase (NADPH) | NADP+ + 5(S)-HETE <=> H+ + NADPH + 5-oxo-ETE | peroxisome | 1.1.1.184 | DHRS4 or ENSG00000284807 | 1326548, 7929234
Arachidonate 12-Lipoxygenase | O2 + 2 5-oxo-ETE => 2 5-oxo-12-HETE | peroxisome | 1.13.11.31 | - | 1326548, 7929234
Carbonyl Reductase (NADPH) | leukotriene B4 + NADP+ <=> H+ + NADPH + 5-oxo-12-HETE | peroxisome | 1.1.1.184 | DHRS4 or ENSG00000284807 | 1326548, 7929234
Arachidonate 5-Lipoxygenase | O2 + 2 12(S)-HETE => 2 leukotriene B4 | nucleus | 1.13.11.34 | ALOX5 or ENSG00000275565 | 10224163, 2377602, 9837935
Glutathione Peroxidase | 12(S)-HPETE <=> hepoxilin A3 | mitochondria | 1.11.1.9 | GPX4 or GPX1 | 10224163, 2377602, 3942774, 9837935
Glutathione Transferase | GSH + hepoxilin A3 <=> hepoxilin A3-c | mitochondria | 2.5.1.18 | MGST1 or GSTZ1 or GSTK1 | 9755286
Glutathione Peroxidase | 12(S)-HPETE <=> hepoxilin A3 | nucleus | 1.11.1.9 | GPX4 | 10224163, 2377602, 3942774, 9837935
Arachidonate 12-Lipoxygenase | O2 + 2 5(S)-HETE => 2 leukotriene B4 | nucleus | 1.13.11.31 | - | 1326548, 7929234
Arachidonate 12-Lipoxygenase | O2 + 2 5(S)-HETE => 2 leukotriene B4 | peroxisome | 1.13.11.31 | - | 1326548, 7929234

Subsystem: Arachidonic acid metabolism